One subsystem of Generated from BioCyc Pathway/Genome Database (SystemsBioinformatics/pub-data), a genome-scale metabolic model of Pseudomonas putida KT2440: 3 reactions.

- protocatechuate + oxygen -> (2Z,4Z)-2-hydroxy-5-carboxymuconate-6-semialdehyde + H+ in the CCO-CYTOSOL. protocatechuate 2,3-dioxygenase (EC 1.13.11.-), no gene assigned. BIOCYC: RXN-10882
- (2Z,4Z)-2-hydroxy-5-carboxymuconate-6-semialdehyde + H+ -> (2Z,4E)-2-hydroxy-6-oxohexa-2,4-dienoate + CO2 in the CCO-CYTOSOL. 5-carboxy-2-hydroxymuconate-6-semialdehyde decarboxylase, no gene assigned. BIOCYC: RXN-10883
- (2Z,4E)-2-hydroxy-6-oxohexa-2,4-dienoate + NAD+ + H2O -> (2Z,4E)-2-hydroxyhexa-2,4-dienedioate + NADH + 2 H+ in the CCO-CYTOSOL. 2-Hydroxymuconate semialdehyde:NAD+ 6-oxidoreductase (EC 1.2.1.85), no gene assigned. BIOCYC: RXN-8527

Subsystem: protocatechuate degradation III (para-cleavage pathway)